Isoleucine Biosynthesis (SMP0398142)

Organism: Bacteroides sp. 3_1_19
Category: Metabolite Pathway / Metabolic
Propagated by homology from SMP0000838

Summary:
Isoleucine biosynthesis begins with L-threonine from the threonine biosynthesis pathway. L-threonine interacts with threonine dehydratase biosynthetic releasing water, a hydrogen ion and (2Z)-2-aminobut-2-enoate. The latter is isomerized into a 2-iminobutanoate which interacts with water and a hydrogen ion spontaneously, resulting in the release of ammonium and 2-ketobutyric acid. 2-ketobutyric acid reacts with pyruvic acid and hydrogen ions through an acetohydroxybutanoate synthase / acetolactate synthase 2 resulting in carbon dioxide and (S)-2-Aceto-2-hydroxybutanoic acid. (S)-2-Aceto-2-hydroxybutanoic acid is reduced by an NADPH driven acetohydroxy acid isomeroreductase releasing NADP and acetohydroxy acid isomeroreductase. The latter compound is dehydrated by a dihydroxy acid dehydratase resulting in 3-methyl-2-oxovaleric acid. This compound reacts in a reversible reaction with L-glutamic acid through a Branched-chain-amino-acid aminotransferase resulting in oxoglutaric acid and L-isoleucine. L-isoleucine can also be transported into the cytoplasm through two different methods: a branched chain amino acid ABC transporter or a branched chain amino acid transporter BrnQy.